Lactobacillus casei ATCC 334 (Tjmoutinho/Lactobacillus): Pentose and glucuronate interconversions
Organism: Lacticaseibacillus paracasei ATCC 334
9 reactions and 10 genes.
The model file names no subsystems; reactions are grouped by the subsystem or pathway that their identifiers have in BiGG, VMH, KEGG or MetaCyc, so a group may be only a fragment of its pathway.

- L-ribulose-5-phosphate <-> D-Xylulose5-phosphate in the cytosol. L-ribulose-5-phosphate 4-epimerase (EC 5.1.3.4), encoded by 321967_._11_._peg_._2677.
- ATP + D-Ribulose <-> ADP + H+ + D-Ribulose5-phosphate in the cytosol. ATP:D-ribulose 5-phosphotransferase (EC 2.7.1.16, 2.7.1.47), encoded by 321967_._11_._peg_._323.
- Xylose <-> D-Lyxulose in the cytosol. D-xylose aldose-ketose-isomerase (EC 5.3.1.5), encoded by 321967_._11_._peg_._1099.
- UTP + Glucose-1-phosphate <-> PPi + UDP-glucose in the cytosol. UTP:alpha-D-glucose-1-phosphate uridylyltransferase (EC 2.7.7.9), encoded by 321967_._11_._peg_._1065.
- NAD + 2-keto-3-deoxygluconate <-> NADH + H+ + 2,5-Diketo-3-deoxy-D-gluconate in the cytosol. 2-Dehydro-3-deoxy-D-gluconate:NAD+ 5-oxidoreductase (EC 1.1.1.125, 1.1.1.127), encoded by 321967_._11_._peg_._2616 or 321967_._11_._peg_._2616.
- L-ribulose-5-phosphate <-> L-Xylulose 5-phosphate in the cytosol. L-ribulose-5-phosphate 3-epimerase (EC 5.-.-.-, 5.1.3.1, 5.1.3.22), encoded by 321967_._11_._peg_._1771 or 321967_._11_._peg_._672.
- NADP + L-Lyxitol <-> NADPH + H+ + L-Arabinose in the cytosol. L-Arabitol:NADP+ 1-oxidoreductase (EC 1.1.1.21), encoded by 321967_._11_._peg_._251.
- L-Arabinose <-> L-Ribulose in the cytosol. L-Arabinose aldose-ketose-isomerase (EC 5.3.1.4), encoded by 321967_._11_._peg_._316.
- L-Xylulose 1-phosphate <-> Glycerone-phosphate + Glycolaldehyde in the cytosol. L-xylulose 1-phosphate glycolaldehyde-lyase (glycerone-phosphate-forming) (EC 4.1.2.19), encoded by 321967_._11_._peg_._200.

Genes: 321967_._11_._peg_._2677, 321967_._11_._peg_._323, 321967_._11_._peg_._316, 321967_._11_._peg_._1099, 321967_._11_._peg_._1065, 321967_._11_._peg_._2616, 321967_._11_._peg_._1771, 321967_._11_._peg_._672, 321967_._11_._peg_._251, 321967_._11_._peg_._200